Histidine metabolism in Enterococcus faecalis ERV25
Subsystem of AGORA2 Enterococcus faecalis ERV25, a genome-scale metabolic model of Enterococcus faecalis ERV25, version 2.01. It holds 4 reactions and 5 genes.

1. formimidoylglutamase (FGLU), EC 3.5.3.8
   N-Formimidoyl-L-glutamate + H2O + H+ → Formamide + L-glutamate  (cytosol)
   Genes: HMPREF1331_RS06435

2. Histidase (HISD), EC 4.3.1.3
   L-histidine → Ammonium + Urocanate  (cytosol)
   Genes: WP_002382341.1

3. Imidazole Acetaldeyde Dehydrogenase (IMACTD), EC 1.2.1.3
   H2O + imidazole-4-acetaldehyde + NAD+ → 2 H+ + imidazol-4-ylacetate + NADH  (cytosol)
   Genes: WP_002357511.1 or WP_002383875.1

4. N-Formyl-L-aspartate amidohydrolase (NFASPAH)
   H2O + N-Formyl-L-aspartate ⇌ L-aspartate + Formate  (cytosol)
   Genes: HMPREF1331_RS17870